One subsystem of S74_minglc_871_04-11-2021 (andreas-wagner-uzh/community-assembly-2022), a genome-scale metabolic model of an organism or community that the file does not name: 3 reactions.
The model file names no subsystems; reactions are grouped by the subsystem or pathway that their identifiers have in BiGG, VMH, KEGG or MetaCyc, so a group may be only a fragment of its pathway.

1. NAD-dependent threonine 4-phosphate dehydrogenase
   NAD + 4-(Phosphonooxy)-threonine => NADH + H+ + 2-Amino-3-oxo-4-phosphonooxybutyrate  (cytosol)

2. rxn05116
   2-Amino-3-oxo-4-phosphonooxybutyrate => CO2 + 3-Amino-2-oxopropyl phosphate  (cytosol)

3. Pyridoxamine:oxaloacetate aminotransferase
   Oxaloacetate + pydam <=> L-Aspartate + pydx  (cytosol)

Subsystem: Vitamin B6 metabolism